One subsystem of Model Exported from COBRA Toolbox (hongzhonglu/yeast_GEM_multi_omics_analysis), a genome-scale metabolic model of Saccharomyces cerevisiae S288C: 9 reactions and 19 genes.

1. alpha 1,2-mannosyltransferase
   beta-D-mannosyldiacetylchitobiosyldiphosphodolichol + GDP-alpha-D-mannose + H+ -> alpha-D-mannosyl-beta-D-mannosyldiacetylchitobiosyldiphosphodolichol + GDP  (cytoplasm)
   Genes: KTR4 [YBR199W] or KTR3 [YBR205W] or KRE2 [YDR483W] or YUR1 [YJL139C] or KTR2 [YKR061W] or KTR5 [YNL029C] or KTR1 [YOR099W] or KTR6 [YPL053C]
   Note: model.S(604,171) curated (PR #222)

2. dolichyl-phosphate D-mannosyltransferase
   dolichyl phosphate + GDP-alpha-D-mannose -> dolichyl D-mannosyl phosphate + GDP + H+  (cytoplasm)
   Genes: DPM1 [YPR183W]
   Note: model.S(601,318) curated (PR #222)

3. dolichyl-phosphate-mannose--protein mannosyltransferase
   dolichyl D-mannosyl phosphate -> dolichyl phosphate + mannan  (cytoplasm)
   Genes: (PMT2 [YAL023C] and PMT1 [YDL095W]) or PMT5 [YDL093W] or PMT4 [YJR143C] or PMT3 [YOR321W]
   Note: model.S(602,319) curated (PR #222)

4. Alpha-1,2-mannosyltransferase ALG9 (EC 2.4.1.259) (EC 2.4.1.261) (Asparagine-linked glycosylation protein 9) (Dol-P-Man:Man(6)GlcNAc(2)-PP-Dol alpha-1,2-mannosyltransferase) (Dol-P-Man:Man(8)GlcNAc(2)-PP-Dol alpha-1,2-mannosyltransferase)
   dolichyl D-mannosyl phosphate + G10595 <-> dolichyl phosphate + G10596  (cytoplasm)
   Genes: ALG9 [YNL219C]
   Note: added after new annotation (PR #142) | model.S(602,3674) curated (PR #222)

5. Alpha-1,2-mannosyltransferase ALG9 (EC 2.4.1.259) (EC 2.4.1.261) (Asparagine-linked glycosylation protein 9) (Dol-P-Man:Man(6)GlcNAc(2)-PP-Dol alpha-1,2-mannosyltransferase) (Dol-P-Man:Man(8)GlcNAc(2)-PP-Dol alpha-1,2-mannosyltransferase)
   dolichyl D-mannosyl phosphate + G10597 <-> dolichyl phosphate + G00007  (cytoplasm)
   Genes: ALG9 [YNL219C]
   Note: added after new annotation (PR #142)

6. Dol-P-Man:Man(7)GlcNAc(2)-PP-Dol alpha-1,6-mannosyltransferase (EC 2.4.1.260) (Asparagine-linked glycosylation protein 12) (Dolichyl-P-Man:Man(7)GlcNAc(2)-PP-dolichyl-alpha-1,6-mannosyltransferase) (Extracellular mutant protein 39) (Mannosyltransferase ALG12)
   dolichyl D-mannosyl phosphate + G10596 <-> dolichyl phosphate + G10597  (cytoplasm)
   Genes: ALG12 [YNR030W]
   Note: added after new annotation (PR #142)

7. UDPglucose:dolichyl-phosphate beta-D-glucosyltransferase
   dolichyl phosphate + UDP-D-glucose <-> 2 H+ + UDP + Dolichyl beta-D-glucosyl phosphate  (cytoplasm)
   Genes: ALG5 [YPL227C]
   Note: added after new annotation (PR #142) | MetaNetX ID curated (PR #220) | model.S(602,3689) curated (PR #222)

8. Endoplasmic reticulum mannosyl-oligosaccharide 1,2-alpha-mannosidase (EC 3.2.1.113) (ER alpha-1,2-mannosidase) (Man(9)-alpha-mannosidase)
   4 H2O + G00011 <-> G00012 + 4 D-mannose  (cytoplasm)
   Genes: MNS1 [YJR131W] or MNL2 [YLR057W]
   Note: added after new annotation (PR #142)

9. alpha 1,2-mannosyloligosaccharide alpha-D-mannohydrolase
   H2O + G00011 <-> G10694 + D-mannose  (cytoplasm)
   Genes: MNS1 [YJR131W] or MNL2 [YLR057W]
   Note: added after new annotation (PR #142)

Subsystem: N-glycan biosynthesis